One subsystem of AUG15_reduced_model_CF_ZeLa_P6_Bio146 (LewisLabUCSD/iCHO3K), a genome-scale metabolic model of an organism or community that the file does not name: 11 reactions and 15 genes.

1. GapFill-R07034
   2 reduced glutathione + 5-hydroperoxy-6-trans-8,11,14-cis-eicosatetraenoate <-> h2o + oxidized glutathione + 5(s)-hete  (cytosol)
   Genes: Gpx2 or Gpx7 or Gpx3 or Gpx6 or Gpx5 or Gpx1 or Gpx8

2. RE3476
   nicotinamide adenine dinucleotide phosphate + 5(s)-hete <-> proton + nicotinamide adenine dinucleotide phosphate - reduced + 5-oxo-(6e,8z,11z,14z)-eicosatetraenoic acid  (cytosol)
   Genes: Chcr2 or LOC100752270 or Chcr1

3. Carbonyl Reductase (NADPH)
   nicotinamide adenine dinucleotide phosphate + 5,12-dihydroxy-6,8,10,14-eicosatetraenoic acid <-> proton + nicotinamide adenine dinucleotide phosphate - reduced + 5-oxo-(6e,8z,11z,14z)-eicosatetraenoic acid  (cytosol)
   Genes: LOC100771290 or Cbr3

4. RE3526
   o2 + 2 5-oxo-(6e,8z,11z,14z)-eicosatetraenoic acid -> 2 5-oxo-12(s)-hydroxy-eicosa-6e,8z,10e,14z-tetraenoate  (cytosol)
   Genes: Alox12

5. RE3470
   nicotinamide adenine dinucleotide phosphate + 5,12-dihydroxy-6,8,10,14-eicosatetraenoic acid <-> proton + nicotinamide adenine dinucleotide phosphate - reduced + 5-oxo-12(s)-hydroxy-eicosa-6e,8z,10e,14z-tetraenoate  (cytosol)
   Genes: Chcr2 or LOC100752270 or Chcr1

6. Arachidonate:Oxygen 12-Oxidoreductase
   o2 + arachidonic acid -> 12(S)-HPETE  (endoplasmic reticulum)
   Genes: Alox12

7. Glutathione Peroxidase
   12(S)-HPETE <-> (5z,9e,14z)-(8xi,11r,12s)-11,12-epoxy-8-hydroxyicosa-5,9,14-trienoate  (endoplasmic reticulum)
   Genes: Gpx7 or Prdx6 or Gpx8 or Gpx4 or Gpx2 or Gpx6 or Gpx3 or Gpx5 or Gpx1

8. Arachidonate:Oxygen 12-Oxidoreductase
   o2 + arachidonic acid -> 12(S)-HPETE  (peroxisome)
   Genes: Alox12

9. Glutathione Peroxidase
   12(S)-HPETE <-> (5z,9e,14z)-(8xi,11r,12s)-11,12-epoxy-8-hydroxyicosa-5,9,14-trienoate  (peroxisome)
   Genes: Gpx7 or Prdx6 or Gpx8 or Gpx4 or Gpx2 or Gpx6 or Gpx3 or Gpx5 or Gpx1

10. RE3520
   12(S)-HPETE <-> (5z,9e,14z)-(8xi,11r,12s)-11,12-epoxy-8-hydroxyicosa-5,9,14-trienoate  (cytosol)
   Genes: Gpx4

11. RE3520
   12(S)-HPETE <-> (5z,9e,14z)-(8xi,11r,12s)-11,12-epoxy-8-hydroxyicosa-5,9,14-trienoate  (extracellular space)
   Genes: Gpx5 or Gpx6 or Gpx7 or Gpx3

Genes: Gpx2, Gpx7, Gpx3, Gpx6, Gpx5, Gpx1, Gpx8, LOC100771290, Cbr3, Alox12, Prdx6, Gpx4, Chcr2, LOC100752270, Chcr1

Subsystem: ARACHIDONIC ACID METABOLISM